Arachidonic acid metabolism - Shewanella sp. W3-18-1
KEGG pathway shw00590
Organism: Shewanella sp. W3-18-1 (Prokaryotes > Bacteria > other Gammaproteobacteria > Shewanella)
Projected from a reference pathway through KEGG orthologs, so not all of it need apply to this organism.
Class: Metabolism > Lipid metabolism

[Reactions]
* Phosphatidylcholine <=> Arachidonate. Phosphatidylcholine + H2O <=> 1-Acyl-sn-glycero-3-phosphocholine + Arachidonate (R01317, EC 3.1.1.4). Catalysed by phospholipase A1/A2: Sputw3181_0900.
* Leukotriene A4 => Leukotriene B4. Leukotriene A4 + H2O <=> Leukotriene B4 (R03057, EC 3.3.2.6). Catalysed by leukotriene-A4 hydrolase: Sputw3181_2804, Sputw3181_1694.
